Nucleotide metabolism - Thermomonas carbonis
KEGG pathway tcn01232
Organism: Thermomonas carbonis (Prokaryotes > Bacteria > other Gammaproteobacteria > Thermomonas)
Derived from the reference map by orthology, which does not show that the pathway is active here.
Class: Pathway map

Deoxyribonucleotide biosynthesis, ADP/GDP/CDP/UDP => dATP/dGTP/dCTP/dUTP (module M00053, complete in this genome)
1) ADP => dADP. dADP + Thioredoxin disulfide + H2O <=> Thioredoxin + ADP (R02017, EC 1.17.4.1). Catalysed by ribonucleoside-diphosphate reductase alpha chain: H9L16_13735; ribonucleoside-diphosphate reductase beta chain: H9L16_13730.
2) dADP <=> dATP. ATP + dADP <=> ADP + dATP (R01137, EC 2.7.4.6). Catalysed by nucleoside-diphosphate kinase: ndk (H9L16_13470).
3) New starting compound: GDP => dGDP. dGDP + Thioredoxin disulfide + H2O <=> GDP + Thioredoxin (R02019, EC 1.17.4.1). Catalysed by ribonucleoside-diphosphate reductase alpha chain: H9L16_13735; ribonucleoside-diphosphate reductase beta chain: H9L16_13730.
4) dGDP <=> dGTP. ATP + dGDP <=> ADP + dGTP (R01857, EC 2.7.4.6). Catalysed by nucleoside-diphosphate kinase: ndk.
5) New starting compound: CDP => dCDP. dCDP + Thioredoxin disulfide + H2O <=> Thioredoxin + CDP (R02024, EC 1.17.4.1). Catalysed by ribonucleoside-diphosphate reductase alpha chain: H9L16_13735; ribonucleoside-diphosphate reductase beta chain: H9L16_13730.
6) dCDP <=> dCTP. ATP + dCDP <=> ADP + dCTP (R02326, EC 2.7.4.6). Catalysed by nucleoside-diphosphate kinase: ndk.
7) New starting compound: UDP <=> dUDP. dUDP + Thioredoxin disulfide + H2O <=> Thioredoxin + UDP (R02018, EC 1.17.4.1). Catalysed by ribonucleoside-diphosphate reductase alpha chain: H9L16_13735; ribonucleoside-diphosphate reductase beta chain: H9L16_13730.
8) dUDP <=> dUTP. ATP + dUDP <=> ADP + dUTP (R02331, EC 2.7.4.6). Catalysed by nucleoside-diphosphate kinase: ndk.

Pyrimidine deoxyribonucleotide biosynthesis, UDP => dTTP (module M00938, complete in this genome)
1) UDP <=> dUDP. Reaction R02018 (H9L16_13735, H9L16_13730), as in step 7 of module M00053.
2) dUDP <=> dUTP. Reaction R02331 (ndk), as in step 8 of module M00053.
3) dUTP => dUMP. dUTP + H2O <=> dUMP + Diphosphate (R02100, EC 3.6.1.23). Catalysed by dUTP diphosphatase: dut (H9L16_03990).
4) dUMP => dTMP. dUMP + 5,10-Methylenetetrahydrofolate <=> Dihydrofolate + dTMP (R02101, EC 2.1.1.45). Catalysed by thymidylate synthase: H9L16_08745.
5) dTMP => dTDP. ATP + dTMP <=> ADP + dTDP (R02094, EC 2.7.4.9). Catalysed by dTMP kinase: H9L16_10735.
6) dTDP <=> dTTP. ATP + dTDP <=> ADP + dTTP (R02093, EC 2.7.4.6). Catalysed by nucleoside-diphosphate kinase: ndk.

Guanine ribonucleotide biosynthesis, IMP => GDP,GTP (module M00050, complete in this genome)
1) IMP => Xanthosine 5'-phosphate. IMP + NAD+ + H2O <=> Xanthosine 5'-phosphate + NADH + H+ (R01130, EC 1.1.1.205). Catalysed by IMP dehydrogenase: guaB (H9L16_13400).
2) Xanthosine 5'-phosphate => GMP. ATP + Xanthosine 5'-phosphate + Ammonia <=> AMP + Diphosphate + GMP (R01230, EC 6.3.5.2). Catalysed by GMP synthase (glutamine-hydrolysing): H9L16_04860, guaA (H9L16_13395). Alternatively: ATP + Xanthosine 5'-phosphate + L-Glutamine + H2O <=> AMP + Diphosphate + GMP + L-Glutamate (R01231, EC 6.3.5.2). Catalysed by GMP synthase (glutamine-hydrolysing): H9L16_04860, guaA.
3) GMP <=> GDP. ATP + GMP <=> ADP + GDP (R00332, EC 2.7.4.8). Catalysed by guanylate kinase: gmk (H9L16_02300).
4) GDP <=> GTP. ATP + GDP <=> ADP + GTP (R00330, EC 2.7.4.6). Catalysed by nucleoside-diphosphate kinase: ndk.

Pyrimidine ribonucleotide biosynthesis, UMP => UDP/UTP,CDP/CTP (module M00052, complete in this genome)
1) UMP <=> UDP. ATP + UMP <=> ADP + UDP (R00158, EC 2.7.4.22). Catalysed by uridylate kinase: H9L16_00200.
2) UDP <=> UTP. ATP + UDP <=> ADP + UTP (R00156, EC 2.7.4.6). Catalysed by nucleoside-diphosphate kinase: ndk.
3) UTP => CTP. ATP + UTP + Ammonia <=> ADP + Orthophosphate + CTP (R00571, EC 6.3.4.2). Catalysed by CTP synthase: H9L16_09920. Alternatively: ATP + UTP + L-Glutamine + H2O <=> ADP + Orthophosphate + CTP + L-Glutamate (R00573, EC 6.3.4.2). Catalysed by CTP synthase: H9L16_09920.
4) CTP <=> CDP. ATP + CDP <=> ADP + CTP (R00570, EC 2.7.4.6). Catalysed by nucleoside-diphosphate kinase: ndk.

Adenine ribonucleotide biosynthesis, IMP => ADP,ATP (module M00049, complete in this genome)
1) IMP => N6-(1,2-Dicarboxyethyl)-AMP. GTP + IMP + L-Aspartate <=> GDP + Orthophosphate + N6-(1,2-Dicarboxyethyl)-AMP (R01135, EC 6.3.4.4). Catalysed by adenylosuccinate synthase: H9L16_10050.
2) N6-(1,2-Dicarboxyethyl)-AMP => AMP. N6-(1,2-Dicarboxyethyl)-AMP <=> Fumarate + AMP (R01083, EC 4.3.2.2). Catalysed by adenylosuccinate lyase: purB (H9L16_12595).
3) AMP <=> ADP. ATP + AMP <=> 2 ADP (R00127, EC 2.7.4.3). Catalysed by adenylate kinase: H9L16_02510.
4) ADP <=> ATP. ATP + NDP <=> ADP + Nucleoside triphosphate (R00331, EC 2.7.4.6). Catalysed by nucleoside-diphosphate kinase: ndk.

Further reactions
IMP => Inosine. IMP + H2O <=> Inosine + Orthophosphate (R01126, EC 3.1.3.5). Catalysed by 5'-nucleotidase: H9L16_11970, H9L16_12705; 5'/3'-nucleotidase: surE (H9L16_09960).
AMP => Adenosine. AMP + H2O <=> Adenosine + Orthophosphate (R00183, EC 3.1.3.5). Catalysed by 5'-nucleotidase: H9L16_11970, H9L16_12705; 5'/3'-nucleotidase: surE.
Hypoxanthine => Xanthine. Hypoxanthine + NAD+ + H2O <=> Xanthine + NADH + H+ (R01768, EC 1.17.1.4). Catalysed by xanthine dehydrogenase YagR molybdenum-binding subunit: H9L16_06205; xanthine dehydrogenase YagS FAD-binding subunit: H9L16_06200; xanthine dehydrogenase YagT iron-sulfur-binding subunit: paoA (H9L16_06195).
GMP => Guanosine. GMP + H2O <=> Guanosine + Orthophosphate (R01227, EC 3.1.3.5). Catalysed by 5'-nucleotidase: H9L16_11970, H9L16_12705; 5'/3'-nucleotidase: surE.
AMP => Adenine. AMP + H2O <=> Adenine + D-Ribose 5-phosphate (R00182, EC 3.2.2.4). Catalysed by AMP nucleosidase: H9L16_03600; pyrimidine/purine-5'-nucleotide nucleosidase: H9L16_00560.
Adenine <=> AMP. AMP + Diphosphate <=> Adenine + 5-Phospho-alpha-D-ribose 1-diphosphate (R00190, EC 2.4.2.7). Catalysed by adenine phosphoribosyltransferase: H9L16_07015.
Hypoxanthine => IMP. IMP + Diphosphate <=> Hypoxanthine + 5-Phospho-alpha-D-ribose 1-diphosphate (R01132, EC 2.4.2.8). Catalysed by hypoxanthine phosphoribosyltransferase: H9L16_10835.
dGMP => Deoxyguanosine. dGMP + H2O <=> Deoxyguanosine + Orthophosphate (R01968, EC 3.1.3.5). Catalysed by 5'-nucleotidase: H9L16_11970, H9L16_12705; 5'/3'-nucleotidase: surE.
Guanine => GMP. GMP + Diphosphate <=> Guanine + 5-Phospho-alpha-D-ribose 1-diphosphate (R01229, EC 2.4.2.8). Catalysed by hypoxanthine phosphoribosyltransferase: H9L16_10835.
dGMP <=> dGDP. ATP + dGMP <=> ADP + dGDP (R02090, EC 2.7.4.8). Catalysed by guanylate kinase: gmk.
CMP => Cytosine. CMP + H2O <=> Cytosine + D-Ribose 5-phosphate (R00510, EC 3.2.2.10). Catalysed by pyrimidine/purine-5'-nucleotide nucleosidase: H9L16_00560.
Uracil => UMP. UMP + Diphosphate <=> Uracil + 5-Phospho-alpha-D-ribose 1-diphosphate (R00966, EC 2.4.2.9). Catalysed by uracil phosphoribosyltransferase: upp (H9L16_00840).
UMP => Uridine. UMP + H2O <=> Uridine + Orthophosphate (R00963, EC 3.1.3.5). Catalysed by 5'-nucleotidase: H9L16_11970, H9L16_12705; 5'/3'-nucleotidase: surE.
UMP => Uracil. UMP + H2O <=> Uracil + D-Ribose 5-phosphate (R12955, EC 3.2.2.10). Catalysed by pyrimidine/purine-5'-nucleotide nucleosidase: H9L16_00560.
CMP => Cytidine. CMP + H2O <=> Cytidine + Orthophosphate (R00511, EC 3.1.3.5). Catalysed by 5'-nucleotidase: H9L16_11970, H9L16_12705; 5'/3'-nucleotidase: surE.
CMP <=> CDP. ATP + CMP <=> ADP + CDP (R00512, EC 2.7.4.25). Catalysed by CMP/dCMP kinase: H9L16_13525.
dUMP => dUDP. ATP + dUMP <=> ADP + dUDP (R02098, EC 2.7.4.9). Catalysed by dTMP kinase: H9L16_10735.
dUMP => Deoxyuridine. dUMP + H2O <=> Deoxyuridine + Orthophosphate (R02102, EC 3.1.3.5). Catalysed by 5'-nucleotidase: H9L16_11970, H9L16_12705; 5'/3'-nucleotidase: surE.
Deoxyuridine => dUMP. ATP + Deoxyuridine <=> ADP + dUMP (R02099, EC 2.7.1.21). Catalysed by thymidine kinase: H9L16_04750.
dCMP => Deoxycytidine. dCMP + H2O <=> Deoxycytidine + Orthophosphate (R01664, EC 3.1.3.5). Catalysed by 5'-nucleotidase: H9L16_11970, H9L16_12705; 5'/3'-nucleotidase: surE.
dCMP <=> dCDP. ATP + dCMP <=> ADP + dCDP (R01665, EC 2.7.4.25). Catalysed by CMP/dCMP kinase: H9L16_13525.
dCTP => dUTP. dCTP + H2O <=> dUTP + Ammonia (R02325, EC 3.5.4.13). Catalysed by dCTP deaminase: H9L16_15230.
dTMP => Thymidine. dTMP + H2O <=> Thymidine + Orthophosphate (R01569, EC 3.1.3.5). Catalysed by 5'-nucleotidase: H9L16_11970, H9L16_12705; 5'/3'-nucleotidase: surE.
Thymidine => dTMP. ATP + Thymidine <=> ADP + dTMP (R01567, EC 2.7.1.21). Catalysed by thymidine kinase: H9L16_04750.
dTMP => Thymine. dTMP + H2O <=> Thymine + 2-Deoxy-D-ribose 1-phosphate (R12956, EC 3.2.2.10). Catalysed by pyrimidine/purine-5'-nucleotide nucleosidase: H9L16_00560.
dTTP => dTMP. dTTP + H2O <=> dTMP + Diphosphate (R11323, EC 3.6.1.9, 3.6.1.-). Catalysed by nucleoside triphosphate diphosphatase: mazG (H9L16_08675); nucleoside triphosphate pyrophosphatase: maf (H9L16_00350).
Adenosine <=> AMP. ATP + Adenosine <=> ADP + AMP (R00185, EC 2.7.1.20). Catalysed by adenosine kinase: H9L16_06660.
Xanthine => Xanthosine 5'-phosphate. Xanthosine 5'-phosphate + Diphosphate <=> Xanthine + 5-Phospho-alpha-D-ribose 1-diphosphate (R02142, EC 2.4.2.8). Catalysed by hypoxanthine phosphoribosyltransferase: H9L16_10835.
Xanthosine 5'-phosphate => Xanthosine. Xanthosine 5'-phosphate + H2O <=> Xanthosine + Orthophosphate (R02719, EC 3.1.3.5). Catalysed by 5'-nucleotidase: H9L16_11970, H9L16_12705; 5'/3'-nucleotidase: surE.
ATP => AMP. ATP + H2O <=> AMP + Diphosphate (R00087, EC 3.6.1.9). Catalysed by nucleoside triphosphate diphosphatase: mazG.
GTP => GMP. GTP + H2O <=> GMP + Diphosphate (R00426, EC 3.6.1.9). Catalysed by nucleoside triphosphate diphosphatase: mazG.
UTP => UMP. UTP + H2O <=> UMP + Diphosphate (R00662, EC 3.6.1.9, 3.6.1.-). Catalysed by nucleoside triphosphate diphosphatase: mazG; nucleoside triphosphate pyrophosphatase: maf.
CTP => CMP. CTP + H2O <=> CMP + Diphosphate (R00515, EC 3.6.1.9, 3.6.1.-). Catalysed by nucleoside triphosphate diphosphatase: mazG; nucleoside triphosphate pyrophosphatase: maf.
XTP => Xanthosine 5'-phosphate. XTP + H2O <=> Xanthosine 5'-phosphate + Diphosphate (R02720, EC 3.6.1.66). Catalysed by XTP/dITP diphosphohydrolase: rdgB (H9L16_02315).
dIDP <=> dITP. ATP + dIDP <=> ADP + dITP (R03530, EC 2.7.4.6). Catalysed by nucleoside-diphosphate kinase: ndk.
dITP => 2'-Deoxyinosine 5'-phosphate. dITP + H2O <=> 2'-Deoxyinosine 5'-phosphate + Diphosphate (R03531, EC 3.6.1.66). Catalysed by XTP/dITP diphosphohydrolase: rdgB.
2'-Deoxyinosine 5'-phosphate => Deoxyinosine. 2'-Deoxyinosine 5'-phosphate + H2O <=> Deoxyinosine + Orthophosphate (R12958, EC 3.1.3.5). Catalysed by 5'-nucleotidase: H9L16_11970, H9L16_12705; 5'/3'-nucleotidase: surE.
IDP <=> ITP. ATP + IDP <=> ADP + ITP (R00722, EC 2.7.4.6). Catalysed by nucleoside-diphosphate kinase: ndk.
dAMP <=> dADP. ATP + dAMP <=> ADP + dADP (R01547, EC 2.7.4.3). Catalysed by adenylate kinase: H9L16_02510.
dAMP => Deoxyadenosine. dAMP + H2O <=> Deoxyadenosine + Orthophosphate (R02088, EC 3.1.3.5). Catalysed by 5'-nucleotidase: H9L16_11970, H9L16_12705; 5'/3'-nucleotidase: surE.

Modules complete in this genome
Adenine ribonucleotide biosynthesis, IMP => ADP,ATP (M00049)
Guanine ribonucleotide biosynthesis, IMP => GDP,GTP (M00050)
Pyrimidine ribonucleotide biosynthesis, UMP => UDP/UTP,CDP/CTP (M00052)
Deoxyribonucleotide biosynthesis, ADP/GDP/CDP/UDP => dATP/dGTP/dCTP/dUTP (M00053)
Pyrimidine deoxyribonucleotide biosynthesis, UDP => dTTP (M00938)
